AGORA2 Escherichia coli 3 2608: Tetrahydrobiopterin metabolism
Organism: Escherichia coli 3 2608
3 reactions and 2 genes.

1. 6, 7-Dihydropteridine Reductase, EC 1.5.1.34
   6,7-dihydrobiopterin + H+ + NADH → NAD+ + 5,6,7,8-tetrahydrobiopterin  (cytosol)
   Genes: EC32608_RS02635

2. GTP Cyclohydrolase I, EC 3.5.4.16
   GTP + H2O → 7,8-dihydroneopterin 3-triphosphate(4-) + Formate + H+  (cytosol)
   Genes: 869679.4.1743_1.peg

3. NADPH:6, 7-Dihydropteridine Oxidoreductase Ec:1.5.1.34
   6,7-dihydrobiopterin + H+ + NADPH → NADP+ + 5,6,7,8-tetrahydrobiopterin  (cytosol)
   Genes: EC32608_RS02635

Genes: EC32608_RS02635, 869679.4.1743_1.peg